Folate biosynthesis in Elusimicrobium minutum Pei191
Subsystem of Elusimicrobium minutum Pei191 (ModelSEED/ProjectNotebooks), a genome-scale metabolic model of Elusimicrobium minutum Pei191. It holds 10 reactions and 6 genes.
The model file names no subsystems; reactions are grouped by the subsystem or pathway that their identifiers have in BiGG, VMH, KEGG or MetaCyc, so a group may be only a fragment of its pathway.

- GTP + H2O → Formamidopyrimidine nucleoside triphosphate in the cytosol. GTP 7,8-8,9-dihydrolase (EC 3.5.4.16), encoded by peg_658.
- H2O + Formamidopyrimidine nucleoside triphosphate ⇌ 2,5-Diaminopyrimidine nucleoside triphosphate + Formate + H+ in the cytosol. Formamidopyrimidine nucleoside triphosphate 7,8-8,9-dihydrolase (EC 3.5.4.16), encoded by peg_658.
- 2,5-Diaminopyrimidine nucleoside triphosphate ⇌ 2,5-Diamino-6-(5'-triphosphoryl-3',4'-trihydroxy-2'-oxopentyl)- amino-4-oxopyrimidine in the cytosol. GTP 7,8-8,9-dihydrolase (EC 3.5.4.16), encoded by peg_658.
- 2,5-Diamino-6-(5'-triphosphoryl-3',4'-trihydroxy-2'-oxopentyl)- amino-4-oxopyrimidine → H2O + 7,8-Dihydroneopterin 3'-triphosphate in the cytosol. 2-Amino-4-hydroxy-6-(erythro-1,2,3-trihydroxypropyl) (EC 3.5.4.16), encoded by peg_658.
- 3 H2O + 7,8-Dihydroneopterin 3'-triphosphate → Dihydroneopterin + 3 Phosphate + 3 H+ in the cytosol. 2-Amino-4-hydroxy-6-(erythro-1,2,3-trihydroxypropyl) (EC 3.1.3.1), encoded by peg_1275.
- ATP + 6-hydroxymethyl dihydropterin ⇌ 2-Amino-4-hydroxy-6-hydroxymethyl-7-8-dihydropteridinediphosphate + AMP in the cytosol. ATP:2-amino-4-hydroxy-6-hydroxymethyl-7,8-dihydropteridine (EC 2.7.6.3), encoded by peg_797.
- 2-Amino-4-hydroxy-6-hydroxymethyl-7-8-dihydropteridinediphosphate + ABEE → PPi + Dihydropteroate in the cytosol. 2-Amino-4-hydroxy-6-hydroxymethyl-7,8-dihydropteridine- (EC 2.5.1.15), encoded by peg_657.
- Dihydropteroate + ATP + L-Glutamate → ADP + Phosphate + H+ + Dihydrofolate in the cytosol. 7,8-dihydropteroate:L-glutamate ligase (ADP-forming) (EC 6.3.2.12, 6.3.2.17), encoded by peg_1145.
- 6-hydroxymethyl dihydropterin + ABEE ⇌ H2O + Dihydropteroate in the cytosol. 2-Amino-4-hydroxy-6-hydroxymethyl-7,8-dihydropteridine:4- (EC 2.5.1.15), encoded by peg_657.
- ATP + L-Glutamate + Tetrahydrofolate → ADP + Phosphate + H+ + THF-L-glutamate in the cytosol. Tetrahydrofolate:L-glutamate gamma-ligase (ADP-forming) (EC 6.3.2.17), encoded by peg_1145 or peg_59.

Genes: peg_658, peg_797, peg_1145, peg_59, peg_657, peg_1275